# Methane metabolism - Candidatus Saccharibacteria bacterium GW2011_GWC2_44_17
KEGG pathway sbag00680
Organism: Candidatus Saccharibacteria bacterium GW2011_GWC2_44_17 (Prokaryotes > Bacteria > Bacteria incertae sedis > unclassified Saccharibacteria)
Genes are placed on KEGG's reference pathway by orthology. The organism may not use every step.
Only part of this genome's gene assignments is listed here.
Class: Metabolism > Energy metabolism

[Reactions]
Glycine => L-Serine. 5,10-Methylenetetrahydrofolate + Glycine + H2O <=> Tetrahydrofolate + L-Serine (R00945, EC 2.1.2.1). Catalysed by glycine hydroxymethyltransferase: glyA (UW38_C0001G0481).
L-Serine => 5,10-Methylenetetrahydromethanopterin. L-Serine + 5,6,7,8-Tetrahydromethanopterin <=> 5,10-Methylenetetrahydromethanopterin + Glycine + H2O (R09099, EC 2.1.2.1). Catalysed by glycine hydroxymethyltransferase: glyA.
